Cell Envelope Biosynthesis in an organism or community that the file does not name
Subsystem of SRR9206214.asm1 (Gibbons-Lab/2021_microbiome_course_data), a genome-scale metabolic model of an organism or community that the file does not name. It holds 44 reactions and 29 genes.
The model file names no subsystems; reactions are grouped by the subsystem or pathway that their identifiers have in BiGG, VMH, KEGG or MetaCyc, so a group may be only a fragment of its pathway.

reaction | equation | compartment | EC | gene rule | PMID
3HAD80: 3-hydroxyacyl-[acyl-carrier-protein] dehydratase (n-C8:0) | (R)-3-Hydroxyoctanoyl-[acyl-carrier protein] => H2O + Trans-Oct-2-enoyl-[acyl-carrier protein] | cytosol | 2.3.1.-, 2.3.1.85, 2.3.1.86, 4.2.1.58, 4.2.1.59, 4.2.1.61 | k141_33_87 | -
EAR80x: Enoyl-[acyl-carrier-protein] reductase (NADH) (n-C8:0) | H+ + NADH + Trans-Oct-2-enoyl-[acyl-carrier protein] => NAD+ + Octanoyl-ACP (n-C8:0ACP) | cytosol | 2.3.1.- | k141_79_2 | -
FA80ACPHi: Fatty-acyl-ACP hydrolase | H2O + Octanoyl-ACP (n-C8:0ACP) => Acyl carrier protein + H+ + Octanoate (n-C8:0) | cytosol | 3.1.2.21 | - | -
AACPS2: Acyl-[acyl-carrier-protein] synthetase  (n-C14:1) | Acyl carrier protein + ATP + Tetradecenoate (n-C14:1) => AMP + Diphosphate + Cis-tetradec-7-enoyl-[acyl-carrier protein] (n-C14:1) | cytosol | 6.2.1.20 | k141_46_159 or k141_49_380 or (k141_49_380 and k141_56_88) | -
AACPS4: Acyl-[acyl-carrier-protein] synthetase  (n-C16:1) | Acyl carrier protein + ATP + Hexadecenoate (n-C16:1) => AMP + Cis-hexadec-9-enoyl-[acyl-carrier protein] (n-C16:1) + Diphosphate | cytosol | - | k141_46_159 or k141_49_380 or (k141_49_380 and k141_56_88) | -
AACPS7: Acyl-[acyl-carrier-protein] synthetase  (n-C12:0) | Acyl carrier protein + ATP + Dodecanoate (n-C12:0) => AMP + Dodecanoyl-ACP (n-C12:0ACP) + Diphosphate | cytosol | 6.2.1. | k141_46_159 or k141_49_380 or (k141_49_380 and k141_56_88) | -
AACPS9: Acyl-[acyl-carrier-protein] synthetase  (n-C8:0) | Acyl carrier protein + ATP + Octanoate (n-C8:0) => AMP + Octanoyl-ACP (n-C8:0ACP) + Diphosphate | cytosol | 6.2.1. | k141_46_159 or k141_49_380 or (k141_49_380 and k141_56_88) | -
ALAALAr: D-alanine-D-alanine ligase (reversible) | 2 D-Alanine + ATP <=> ADP + D-Alanyl-D-alanine + H+ + Phosphate | cytosol | 6.3.2.4 | k141_13_93 | -
UGMDDS: UDP-N-acetylmuramoyl-L-alanyl-D-glutamyl-meso-2,6-diaminopimeloyl-D-alanyl-D-alanine synthetase | D-Alanyl-D-alanine + ATP + UDP-N-acetylmuramoyl-L-alanyl-D-gamma-glutamyl-meso-2,6-diaminopimelate => ADP + H+ + Phosphate + UDP-N-acetylmuramoyl-L-alanyl-D-glutamyl-meso-2,6-diaminopimeloyl-D-alanyl-D-alanine | cytosol | 6.3.2.10 | k141_13_56 | -
PAPPT3: Phospho-N-acetylmuramoyl-pentapeptide-transferase (meso-2,6-diaminopimelate) | Undecaprenyl phosphate + UDP-N-acetylmuramoyl-L-alanyl-D-glutamyl-meso-2,6-diaminopimeloyl-D-alanyl-D-alanine => Undecaprenyl-diphospho-N-acetylmuramoyl-L-alanyl-D-glutamyl-meso-2,6-diaminopimeloyl-D-alanyl-D-alanine + UMP | cytosol | 2.7.8.13 | k141_49_488 | -
UAGPT3: UDP-N-acetylglucosamine-N-acetylmuramyl-(pentapeptide)pyrophosphoryl-undecaprenol N-acetylglucosamine transferase | UDP-N-acetyl-D-glucosamine + Undecaprenyl-diphospho-N-acetylmuramoyl-L-alanyl-D-glutamyl-meso-2,6-diaminopimeloyl-D-alanyl-D-alanine => H+ + Undecaprenyl-diphospho-N-acetylmuramoyl-(N-acetylglucosamine)-L-ala-D-glu-meso-2,6-diaminopimeloyl-D-ala-D-ala + UDP | cytosol | 2.4.1.227 | k141_49_485 | -
FACOAL100t2pp: Fatty-acid-CoA ligase (decanoate transport via vectoral Co-A coupling) | ATP [cytosol] + CoA [cytosol] + Decanoate (n-C10:0) [periplasm] + H+ [periplasm] => AMP [cytosol] + Decanoyl-CoA (n-C10:0CoA) [cytosol] + H+ [cytosol] + Diphosphate [cytosol] | several | - | k141_13_155 or k141_22_100 or k141_46_159 or k141_62_125 | -
FACOAE100: Fatty-acid-CoA thioesterase (decanoate) | Decanoyl-CoA (n-C10:0CoA) + H2O => CoA + Decanoate (n-C10:0) + H+ | cytosol | 3.1.2.2 | - | -
FACOAL120t2pp: Fatty-acid-CoA ligase (dodecanoate transport via vectoral Co-A coupling) | ATP [cytosol] + CoA [cytosol] + Dodecanoate (n-C12:0) [periplasm] + H+ [periplasm] => AMP [cytosol] + Dodecanoyl-CoA (n-C12:0CoA) [cytosol] + H+ [cytosol] + Diphosphate [cytosol] | several | - | k141_13_155 or k141_22_100 or k141_46_159 or k141_62_125 | -
FACOAE120: Fatty-acid-CoA thioesterase (dodecanoate) | Dodecanoyl-CoA (n-C12:0CoA) + H2O => CoA + Dodecanoate (n-C12:0) + H+ | cytosol | 3.1.2.2 | - | -
FACOAL140t2pp: Fatty-acid-CoA ligase (tetradecanoate transport via vectoral Co-A coupling) | ATP [cytosol] + CoA [cytosol] + H+ [periplasm] + Tetradecanoate (n-C14:0) [periplasm] => AMP [cytosol] + H+ [cytosol] + Diphosphate [cytosol] + Tetradecanoyl-CoA (n-C14:0CoA) [cytosol] | several | - | k141_13_155 or k141_22_100 or k141_46_159 or k141_62_125 | -
FACOAE140: Fatty-acid-CoA thioesterase (tetradecanoate) | H2O + Tetradecanoyl-CoA (n-C14:0CoA) => CoA + H+ + Tetradecanoate (n-C14:0) | cytosol | 3.1.2.2 | - | -
FACOAL141t2pp: Fatty-acid-CoA ligase (tetradecenoate transport via vectoral Co-A coupling) | ATP [cytosol] + CoA [cytosol] + H+ [periplasm] + Tetradecenoate (n-C14:1) [periplasm] => AMP [cytosol] + H+ [cytosol] + Diphosphate [cytosol] + Tetradecenoyl-CoA (n-C14:1CoA) [cytosol] | several | - | k141_13_155 or k141_22_100 or k141_46_159 or k141_62_125 | -
FACOAE141: Fatty-acid-CoA thioesterase (tetradecenoate) | H2O + Tetradecenoyl-CoA (n-C14:1CoA) => CoA + H+ + Tetradecenoate (n-C14:1) | cytosol | - | - | -
FACOAL160t2pp: Fatty-acid-CoA ligase (hexadecanoate transport via vectoral Co-A coupling) | ATP [cytosol] + CoA [cytosol] + H+ [periplasm] + Hexadecanoate (n-C16:0) [periplasm] => AMP [cytosol] + H+ [cytosol] + Palmitoyl-CoA (n-C16:0CoA) [cytosol] + Diphosphate [cytosol] | several | - | k141_13_155 or k141_22_100 or k141_46_159 or k141_62_125 | -
FACOAE160: Fatty-acid-CoA thioesterase (hexadecanoate) | H2O + Palmitoyl-CoA (n-C16:0CoA) => CoA + H+ + Hexadecanoate (n-C16:0) | cytosol | 3.1.2.2, 3.1.2.22 | - | -
FACOAL161t2pp: Fatty-acid-CoA ligase (hexadecenoate transport via vectoral Co-A coupling) | ATP [cytosol] + CoA [cytosol] + H+ [periplasm] + Hexadecenoate (n-C16:1) [periplasm] => AMP [cytosol] + H+ [cytosol] + Hexadecenoyl-CoA (n-C16:1CoA) [cytosol] + Diphosphate [cytosol] | several | - | k141_13_155 or k141_22_100 or k141_46_159 or k141_62_125 | -
FACOAE161: Fatty-acid-CoA thioesterase (hexadecenoate) | H2O + Hexadecenoyl-CoA (n-C16:1CoA) => CoA + H+ + Hexadecenoate (n-C16:1) | cytosol | - | - | -
FACOAL180t2pp: Fatty-acid-CoA ligase (octadecanoate transport via vectoral Co-A coupling) | ATP [cytosol] + CoA [cytosol] + H+ [periplasm] + Octadecanoate (n-C18:0) [periplasm] => AMP [cytosol] + H+ [cytosol] + Diphosphate [cytosol] + Stearoyl-CoA (n-C18:0CoA) [cytosol] | several | - | k141_13_155 or k141_22_100 or k141_46_159 or k141_62_125 | -
FACOAL181t2pp: Fatty-acid-CoA ligase (octadecenoate transport via vectoral Co-A coupling) | ATP [cytosol] + CoA [cytosol] + H+ [periplasm] + Octadecenoate (n-C18:1) [periplasm] => AMP [cytosol] + H+ [cytosol] + Octadecenoyl-CoA (n-C18:1CoA) [cytosol] + Diphosphate [cytosol] | several | - | k141_13_155 or k141_22_100 or k141_46_159 or k141_62_125 | -
FACOAE181: Fatty-acid-CoA thioesterase (octadecenoate) | H2O + Octadecenoyl-CoA (n-C18:1CoA) => CoA + H+ + Octadecenoate (n-C18:1) | cytosol | - | - | -
FACOAL60t2pp: Fatty-acid-CoA ligase (hexanoate transport via vectoral Co-A coupling) | ATP [cytosol] + CoA [cytosol] + H+ [periplasm] + Hexanoate (n-C6:0) [periplasm] => AMP [cytosol] + H+ [cytosol] + Hexanoyl-CoA (n-C6:0CoA) [cytosol] + Diphosphate [cytosol] | several | - | k141_13_155 or k141_22_100 or k141_46_159 or k141_62_125 | -
FACOAE60: Fatty-acid-CoA thioesterase (hexanoate) | H2O + Hexanoyl-CoA (n-C6:0CoA) => CoA + H+ + Hexanoate (n-C6:0) | cytosol | - | - | -
FACOAL80t2pp: Fatty-acid-CoA ligase (octanoate transport via vectoral Co-A coupling) | ATP [cytosol] + CoA [cytosol] + H+ [periplasm] + Octanoate (n-C8:0) [periplasm] => AMP [cytosol] + H+ [cytosol] + Octanoyl-CoA (n-C8:0CoA) [cytosol] + Diphosphate [cytosol] | several | - | k141_13_155 or k141_22_100 or k141_46_159 or k141_62_125 | -
G1PACT: Glucosamine-1-phosphate N-acetyltransferase | Acetyl-CoA + D-Glucosamine 1-phosphate => N-Acetyl-D-glucosamine 1-phosphate + CoA + H+ | cytosol | 2.3.1.157, 2.3.1.4 | k141_79_68 | -
UAGDP: UDP-N-acetylglucosamine diphosphorylase | N-Acetyl-D-glucosamine 1-phosphate + H+ + UTP => Diphosphate + UDP-N-acetyl-D-glucosamine | cytosol | 2.7.7.23 | k141_79_68 | -
UAGCVT: UDP-N-acetylglucosamine 1-carboxyvinyltransferase | Phosphoenolpyruvate + UDP-N-acetyl-D-glucosamine => Phosphate + UDP-N-acetyl-3-O-(1-carboxyvinyl)-D-glucosamine | cytosol | 2.5.1.7 | k141_48_31 | -
UAPGR: UDP-N-acetylenolpyruvoylglucosamine reductase | H+ + NADPH + UDP-N-acetyl-3-O-(1-carboxyvinyl)-D-glucosamine => NADP+ + UDP-N-acetylmuramate | cytosol | 1.3.1.98 | k141_38_77 | -
UAMAS: UDP-N-acetylmuramoyl-L-alanine synthetase | L-Alanine + ATP + UDP-N-acetylmuramate => ADP + H+ + Phosphate + UDP-N-acetylmuramoyl-L-alanine | cytosol | 6.3.2.8 | k141_49_484 or k141_49_487 | -
UAMAGS: UDP-N-acetylmuramoyl-L-alanyl-D-glutamate synthetase | ATP + D-Glutamate + UDP-N-acetylmuramoyl-L-alanine => ADP + H+ + Phosphate + UDP-N-acetylmuramoyl-L-alanyl-D-glutamate | cytosol | 6.3.2.9 | k141_49_487 | -
UAAGDS: UDP-N-acetylmuramoyl-L-alanyl-D-glutamyl-meso-2,6-diaminopimelate synthetase | Meso-2,6-Diaminoheptanedioate + ATP + UDP-N-acetylmuramoyl-L-alanyl-D-glutamate => ADP + H+ + Phosphate + UDP-N-acetylmuramoyl-L-alanyl-D-gamma-glutamyl-meso-2,6-diaminopimelate | cytosol | 6.3.2.13 | k141_49_489 | -
GALUi: UTP-glucose-1-phosphate uridylyltransferase (irreversible) | D-Glucose 1-phosphate + H+ + UTP => Diphosphate + UDPglucose | cytosol | 2.7.7.64, 2.7.7.9 | k141_48_13 or k141_79_68 | -
GF6PTA: Glutamine-fructose-6-phosphate transaminase | D-Fructose 6-phosphate + L-Glutamine => D-Glucosamine 6-phosphate + L-Glutamate | cytosol | 2.6.1.16 | k141_89_167 | -
PGAMT: Phosphoglucosamine mutase | D-Glucosamine 1-phosphate <=> D-Glucosamine 6-phosphate | cytosol | 5.4.2.10 | k141_26_64 or k141_86_5 | -
GLUR: Glutamate racemase | D-Glutamate <=> L-Glutamate | cytosol | 5.1.1.3 | k141_13_103 | -
MAN1PT2: Mannose-1-phosphate guanylyltransferase (GDP) | GDP + H+ + D-Mannose 1-phosphate => GDP-D-mannose + Phosphate | cytosol | 2.7.7.22 | k141_22_101 or k141_62_25 or k141_79_68 | -
MI1PP: Myo-inositol 1-phosphatase | H2O + 1D-myo-Inositol 1-phosphate => Myo-Inositol + Phosphate | cytosol | 3.1.3.25 | k141_22_67 or k141_38_51 | -
UDCPDP: Undecaprenyl-diphosphatase | H2O + Undecaprenyl diphosphate => H+ + Phosphate + Undecaprenyl phosphate | cytosol | - | k141_31_23 or k141_49_247 | -
UDCPDPex: Undecaprenyl-diphosphatase (periplasm) | H2O + Undecaprenyl diphosphate => H+ + Phosphate + Undecaprenyl phosphate | extracellular space | - | k141_49_247 | -